Cardiolipin Biosynthesis CL(20:4(5Z,8Z,11Z,14Z)/18:4(6Z,9Z,12Z,15Z)/20:4(5Z,8Z,11Z,14Z)/18:0) (SMP0244388)

Organism: Homo sapiens
Category: Metabolite Pathway / Metabolic

Description:
Cardiolipin (CL) is an important component of the inner mitochondrial membrane where it constitutes about 20% of the total lipid composition. It is essential for the optimal function of numerous enzymes that are involved in mitochondrial energy metabolism (Wikipedia). Cardiolipin biosynthesis occurs mainly in the mitochondria, but there also exists an alternative synthesis route for CDP-diacylglycerol that takes place in the endoplasmic reticulum. This second route may supplement this pathway. All membrane-localized enzymes are coloured dark green in the image. First, dihydroxyacetone phosphate (or glycerone phosphate) from glycolysis is used by the cytosolic enzyme glycerol-3-phosphate dehydrogenase [NAD(+)] to synthesize sn-glycerol 3-phosphate. Second, the mitochondrial outer membrane enzyme glycerol-3-phosphate acyltransferase esterifies an acyl-group to the sn-1 position of sn-glycerol 3-phosphate to form 1-acyl-sn-glycerol 3-phosphate (lysophosphatidic acid or LPA). Third, the enzyme 1-acyl-sn-glycerol-3-phosphate acyltransferase converts LPA into phosphatidic acid (PA or 1,2-diacyl-sn-glycerol 3-phosphate) by esterifying an acyl-group to the sn-2 position of the glycerol backbone. PA is then transferred to the inner mitochondrial membrane to continue cardiolipin synthesis. Fourth, magnesium-dependent phosphatidate cytidylyltransferase catalyzes the conversion of PA into CDP-diacylglycerol. Fifth, CDP-diacylglycerol--glycerol-3-phosphate 3-phosphatidyltransferase synthesizes phosphatidylglycerophosphate (PGP). Sixth, phosphatidylglycerophosphatase and protein-tyrosine phosphatase dephosphorylates PGP to form phosphatidylglycerol (PG). Last, cardiolipin synthase catalyzes the synthesis of cardiolipin by transferring a phosphatidyl group from a second CDP-diacylglycerol to PG. It requires a divalent metal cation cofactor.

Proteins:
Glycerol-3-phosphate dehydrogenase [NAD(+)], cytoplasmic (GPD1, P21695); 1-Acyl-sn-glycerol-3-phosphate acyltransferase epsilon (AGPAT5, Q9NUQ2); Phosphatidate cytidylyltransferase 2 (CDS2, O95674); CDP-diacylglycerol--glycerol-3-phosphate 3-phosphatidyltransferase, mitochondrial (PGS1, Q32NB8); Phosphatidylglycerophosphatase and protein-tyrosine phosphatase 1 (PTPMT1, Q8WUK0); Cardiolipin synthase (CRLS1, Q9UJA2); Glycerol-3-phosphate acyltransferase

Genes in the diagram:
GPAM

Metabolites:
Arachidonyl-CoA; CDP-DG(20:4(5Z,8Z,11Z,14Z)/18:0); Coenzyme A; Cytidine monophosphate; Cytidine triphosphate; Dihydroxyacetone phosphate; Glycerol 3-phosphate; Hydrogen Ion; LysoPA(20:4(5Z,8Z,11Z,14Z)/0:0); NAD; NADH; PA(20:4(5Z,8Z,11Z,14Z)/18:4(6Z,9Z,12Z,15Z)); PG(16:0/16:0); Phosphate; Pyrophosphate; Stearidonoyl-CoA; Water

Reactions among these elements:
1. Dihydroxyacetone phosphate + NADH => Glycerol 3-phosphate + NAD; catalyst: Glycerol-3-phosphate dehydrogenase [NAD(+)], cytoplasmic (GPD1)
2. Arachidonyl-CoA + Glycerol 3-phosphate => Coenzyme A + LysoPA(20:4(5Z,8Z,11Z,14Z)/0:0); catalyst: Glycerol-3-phosphate acyltransferase (GPAM)

References:
PMID 16678169, PMID 21173190, PMID 22409430, PMID 18238778, PMID 16460752, PMID 24549054, PMID 7772607, PMID 14702039, PMID 17974005